Biosynthesis of unsaturated fatty acids in Sus scrofa
Subsystem of Path2Models BMID000000140513, a genome-scale metabolic model of Sus scrofa. It holds 31 reactions and 24 genes.
The model assigns no subsystems; reactions are grouped by the KEGG pathway of their KEGG reaction, so a group may be only a fragment of its pathway. Arrows are two-way because the pipeline did not curate directions.

1. Palmitoyl-CoA hydrolase (MNXR1988_i), EC 3.1.2.2, 3.1.2.22
   H2O + palmitoyl-CoA <=> H(+) + palmitate + CoA  (intracellular)
   Genes: PPT2 or PPT1 or LOC100158115 or ACOT7 or LOC100515185 or ACSBG1 or ACSL5 or ACSL3 or ACSBG2 or ACSL6 or ACSL4 or ACSL1
   KEGG R01274

2. R07953 (MNXR60588_i), EC 2.3.1.16
   CoA + (6Z,9Z,12Z,15Z,18Z)-3-Oxotetracosapenta-6,9,12,15,18-enoyl-CoA <=> acetyl-CoA(4-) + (4Z,7Z,10Z,13Z,16Z)-Docosapentaenoyl-CoA  (intracellular)
   Genes: ACAA1
   KEGG R07953

3. R07937 (MNXR60579_i), EC 2.3.1.16, 2.8.3.8
   CoA + (6Z,9Z,12Z,15Z,18Z,21Z)-3-Oxotetracosahexa-6,9,12,15,18,21-enoyl-CoA <=> acetyl-CoA(4-) + (4Z,7Z,10Z,13Z,16Z,19Z)-Docosahexaenoyl-CoA  (intracellular)
   Genes: ACAA1
   KEGG R07937

4. R08180 (MNXR60683_i), EC 3.1.2.1, 3.1.2.2
   H2O + (4Z,7Z,10Z,13Z,16Z,19Z)-Docosahexaenoyl-CoA <=> 2 H(+) + CoA + (4Z,7Z,10Z,13Z,16Z,19Z)-docosahexaenoate  (intracellular)
   Genes: LOC100158115 or ACOT7
   KEGG R08180

5. R07952 (MNXR44312_i), EC 1.1.1.211
   H(+) + NADH(2-) + (6Z,9Z,12Z,15Z,18Z)-3-Oxotetracosapenta-6,9,12,15,18-enoyl-CoA <=> NAD(+) + (6Z,9Z,12Z,15Z,18Z)-3-Hydroxytetracosapenta-6,9,12,15,18-enoyl-CoA  (intracellular)
   Genes: HADHA
   KEGG R07952

6. R07951 (MNXR44311_i), EC 4.2.1.-
   H2O + (2E,6Z,9Z,12Z,15Z,18Z)-Tetracosahexa-2,6,9,12,15,18-enoyl-CoA <=> (6Z,9Z,12Z,15Z,18Z)-3-Hydroxytetracosapenta-6,9,12,15,18-enoyl-CoA  (intracellular)
   Genes: HADHA
   KEGG R07951

7. R07765 (MNXR1839_i), EC 1.3.1.93
   H(+) + NADH(2-) + (2E)-Octadecenoyl-[acp] <=> Octadecanoyl-[acyl-carrier protein] + NAD(+)  (intracellular)
   Genes: PECR or TECR
   KEGG R07765

8. Acyl-[acyl-carrier-protein],hydrogen-donor:oxygen oxidoreductase (MNXR59480_i), EC 1.14.19.2
   Oleoyl-[acyl-carrier protein] + 2 H2O + an oxidized electron acceptor <=> Octadecanoyl-[acyl-carrier protein] + AH2 + dioxygen  (intracellular)
   Genes: SCD5 or SCD
   KEGG R03370

9. R07933 (MNXR60577_i), EC 1.14.19.3
   AH2 + dioxygen + α-linolenoyl-CoA <=> (6Z,9Z,12Z,15Z)-octadecatetraenoyl-CoA + 2 H2O + an oxidized electron acceptor  (intracellular)
   Genes: FADS2
   KEGG R07933

10. Linoleoyl-CoA, hydrogen-donor:oxygen oxidoreductase (MNXR59541_i), EC 1.14.19.3
   2 H2O + gamma-linolenoyl-CoA(4-) + an oxidized electron acceptor <=> AH2 + dioxygen + linoleoyl-CoA(4-)  (intracellular)
   Genes: FADS2
   KEGG R03814

11. Linoleoyl-CoA hydrolase (MNXR17904_i), EC 3.1.2.-, 3.1.2.2
   H2O + linoleoyl-CoA(4-) <=> H(+) + CoA + linoleate  (intracellular)
   Genes: LOC100158115 or ACOT7
   KEGG R08177

12. steroyl-CoA,hydrogen-donor:oxygen oxidoreductase (MNXR14994_i), EC 1.14.19.1
   2 H(+) + 2 ferrocytochrome b5 + stearoyl-CoA(4-) + dioxygen <=> 2 ferricytochrome b5 + 2 H2O + oleoyl-CoA(4-)  (intracellular)
   Genes: SCD5 or SCD
   KEGG R02222

13. Oleoyl-CoA hydrolase (MNXR1991_i), EC 3.1.2.-, 3.1.2.2, 3.1.2.20
   H2O + oleoyl-CoA(4-) <=> H(+) + CoA + oleate  (intracellular)
   Genes: LOC100158115 or ACOT7
   KEGG R08176

14. R07936 (MNXR44303_i), EC 1.1.1.211
   H(+) + NADH(2-) + (6Z,9Z,12Z,15Z,18Z,21Z)-3-Oxotetracosahexa-6,9,12,15,18,21-enoyl-CoA <=> NAD(+) + (6Z,9Z,12Z,15Z,18Z,21Z)-3-Hydroxytetracosahexa-6,9,12,15,18,21- enoyl-CoA  (intracellular)
   Genes: HADHA
   KEGG R07936

15. R07935 (MNXR44302_i), EC 4.2.1.-, 4.2.1.74
   H2O + (2E,6Z,9Z,12Z,15Z,18Z,21Z)-Tetracosahepta-2,6,9,12,15,18,21-enoyl- CoA <=> (6Z,9Z,12Z,15Z,18Z,21Z)-3-Hydroxytetracosahexa-6,9,12,15,18,21- enoyl-CoA  (intracellular)
   Genes: HADHA
   KEGG R07935

16. R07950 (MNXR60587_i), EC 1.3.3.6
   FAD + (6Z,9Z,12Z,15Z,18Z)-Tetracosapentaenoyl-CoA <=> FADH2 + (2E,6Z,9Z,12Z,15Z,18Z)-Tetracosahexa-2,6,9,12,15,18-enoyl-CoA  (intracellular)
   Genes: ACOX1 or ACOX3
   KEGG R07950

17. Icosanoyl-CoA hydrolase (MNXR17903_i), EC 3.1.2.2
   H(+) + CoA + arachidate <=> icosanoyl-CoA(4-) + H2O  (intracellular)
   Genes: LOC100158115 or ACOT7 or LOC100515185
   KEGG R08175

18. R08183 (MNXR10705_i), EC 3.1.2.2, 3.1.2.20
   H2O + arachidonoyl-CoA(4-) <=> H(+) + CoA + arachidonate  (intracellular)
   Genes: LOC100158115 or ACOT7
   KEGG R08183

19. R08182 (MNXR60684_i), EC 3.1.2.2
   H(+) + CoA + all-cis-icosa-8,11,14-trienoate <=> dihomo γ-linolenoyl-CoA + H2O  (intracellular)
   Genes: LOC100158115 or ACOT7
   KEGG R08182

20. R08181 (MNXR17908_i), EC 3.1.2.2
   H2O + gamma-linolenoyl-CoA(4-) <=> H(+) + CoA + gamma-linolenate  (intracellular)
   Genes: LOC100158115 or ACOT7
   KEGG R08181

21. R08179 (MNXR60682_i), EC 3.1.2.2
   H(+) + CoA + all-cis-5,8,11,14,17-icosapentaenoate <=> eicosapentaenoyl-CoA + H2O  (intracellular)
   Genes: LOC100158115 or ACOT7
   KEGG R08179

22. R08178 (MNXR60681_i), EC 3.1.2.2
   H2O + α-linolenoyl-CoA <=> H(+) + CoA + alpha-linolenate  (intracellular)
   Genes: LOC100158115 or ACOT7
   KEGG R08178

23. R07758 (MNXR60503_i), EC 2.3.1.199
   H(+) + malonyl-CoA(5-) + palmitoyl-CoA <=> CoA + CO(2) + 3-oxooctadecanoyl-CoA(4-)  (intracellular)
   Genes: ELOVL6
   KEGG R07758

24. R07759 (MNXR60504_i), EC 1.1.1.-, 1.1.1.211, 1.1.1.330
   H(+) + 3-oxooctadecanoyl-CoA(4-) + NADPH <=> 3-hydroxyoctadecanoyl-CoA(4-) + NADP(+)  (intracellular)
   Genes: HSD17B12
   KEGG R07759

25. R07760 (MNXR55317_i), EC 4.2.1.-, 4.2.1.134, 4.2.1.17, 4.2.1.74
   H2O + trans-2-octadecenoyl-CoA(4-) <=> 3-hydroxyoctadecanoyl-CoA(4-)  (intracellular)
   Genes: HACD1
   KEGG R07760

26. R07763 (MNXR192_i), EC 1.1.1.100
   H(+) + 3-Oxostearoyl-[acp] + NADPH <=> 3-Hydroxyoctadecanoyl-[acp] + NADP(+)  (intracellular)
   Genes: HSD17B12
   KEGG R07763

27. R07764 (MNXR148_i), EC 4.2.1.134
   H2O + (2E)-Octadecenoyl-[acp] <=> 3-Hydroxyoctadecanoyl-[acp]  (intracellular)
   Genes: HACD1
   KEGG R07764

28. R07761 (MNXR60505_i), EC 1.3.1.-, 1.3.1.38
   H(+) + NADPH + trans-2-octadecenoyl-CoA(4-) <=> stearoyl-CoA(4-) + NADP(+)  (intracellular)
   Genes: PECR or TECR
   KEGG R07761

29. Stearoyl-CoA hydrolase (MNXR1990_i), EC 3.1.2.2, 3.1.2.20
   H2O + stearoyl-CoA(4-) <=> H(+) + CoA + stearate  (intracellular)
   Genes: LOC100158115 or ACOT7 or LOC100515185
   KEGG R08174

30. R07762 (MNXR36453_i), EC 2.3.1.179, 2.3.1.199, 2.3.1.41
   CO(2) + 3-Oxostearoyl-[acp] + holo-[acyl-carrier protein] <=> carboxyacetyl-[acyl-carrier protein] + palmitoyl-[acyl-carrier protein]  (intracellular)
   Genes: ELOVL6
   KEGG R07762

31. R07934 (MNXR60578_i), EC 1.3.3.6
   FAD + (6Z,9Z,12Z,15Z,18Z,21Z)-Tetracosahexaenoyl-CoA <=> FADH2 + (2E,6Z,9Z,12Z,15Z,18Z,21Z)-Tetracosahepta-2,6,9,12,15,18,21-enoyl- CoA  (intracellular)
   Genes: ACOX1 or ACOX3
   KEGG R07934